L-lysine degradation I in an organism or community that the file does not name
Subsystem of GCA_000012845.1 (dienerlab/2026_strain_course), a genome-scale metabolic model of an organism or community that the file does not name. It holds 4 reactions and 1 gene.

reaction | equation | compartment | EC | gene rule | PMID
rxn00653_c0: 3-aminopropanal:NAD+ oxidoreductase | 2 H+ + NADH + beta-Alanine <=> H2O + NAD + 3-Aminopropanal | cytosol | 1.2.1.3 | CP000140_1_2118 | -
rxn01729_c0: glutarate-semialdehyde:NAD+ oxidoreductase | H2O + NAD + 5-Oxopentanoate <=> 2 H+ + NADH + Glutarate | cytosol | 1.2.1.20 | CP000140_1_2118 | -
rxn01851_c0: 4-aminobutanal:NAD+ 1-oxidoreductase | H2O + NAD + 4-Aminobutanal => 2 H+ + NADH + GABA | cytosol | 1.2.1.3 | CP000140_1_2118 | -
rxn13788_c0: 1-pyrroline dehydrogenase | 2 H2O + NAD + 1-Pyrroline => 2 H+ + NADH + GABA | cytosol | 1.2.1.19 | CP000140_1_2118 | -